One subsystem of Stanieria-Cyanosphaera (paromita98/RECONSTRUCTION-OF-GENOME-SCALE-METABOLIC-MODEL), a genome-scale metabolic model of Stanieria cyanosphaera: 8 reactions and 2 genes.

- D-glucose-6-phosphate ⇌ D-fructose-6-phosphate in the cytosol. D-glucose-6-phosphate aldose-ketose-isomerase (EC 5.3.1.9), encoded by NC_019748_1_2183164_2184684.
- beta-D-Glucose 6-phosphate ⇌ D-fructose-6-phosphate in the cytosol. beta-D-Glucose 6-phosphate ketol-isomerase (EC 5.3.1.9), encoded by NC_019748_1_2183164_2184684.
- NADP + D-glucose-6-phosphate ⇌ H+ + NADPH + 6-phospho-D-glucono-1-5-lactone in the cytosol. D-glucose-6-phosphate:NADP+ 1-oxidoreductase (EC 1.1.1.49), encoded by NC_019748_1_3429457_3427973.
- H2O + 6-phospho-D-glucono-1-5-lactone → H+ + 6-Phospho-D-gluconate in the cytosol. 6-Phospho-D-glucono-1,5-lactone lactonohydrolase (EC 3.1.1.31), no gene assigned.
- NADP + beta-D-Glucose 6-phosphate ⇌ H+ + NADPH + 6-phospho-D-glucono-1-5-lactone in the cytosol. beta-D-Glucose-6-phosphate:NADP+ 1-oxoreductase (EC 1.1.1.49), encoded by NC_019748_1_3429457_3427973.
- NADP + 6-O-phosphonato-alpha-D-glucopyranose ⇌ H+ + NADPH + 6-phospho-D-glucono-1-5-lactone in the cytosol. D-glucose-6-phosphate:NADP+ 1-oxidoreductase (EC 1.1.1.49), encoded by NC_019748_1_3429457_3427973.
- D-glucose-6-phosphate ⇌ beta-D-Glucose 6-phosphate in the cytosol. alpha-D-Glucose 6-phosphate ketol-isomerase (EC 5.3.1.9), encoded by NC_019748_1_2183164_2184684.
- 6-O-phosphonato-alpha-D-glucopyranose ⇌ 6-O-phosphonato-beta-D-fructofuranose in the cytosol. alpha-D-Glucose 6-phosphate ketol-isomerase (EC 5.3.1.9), encoded by NC_019748_1_2183164_2184684.

Genes: NC_019748_1_2183164_2184684, NC_019748_1_3429457_3427973

Subsystem: formaldehyde oxidation I